Cardiolipin Biosynthesis CL(a-13:0/a-15:0/a-17:0/i-15:0)[rac] (SMP0359981)

Organism: Homo sapiens
Category: Metabolite Pathway / Metabolic

Description
Cardiolipin (CL) is an important component of the inner mitochondrial membrane where it constitutes about 20% of the total lipid composition. It is essential for the optimal function of numerous enzymes that are involved in mitochondrial energy metabolism (Wikipedia). Cardiolipin biosynthesis occurs mainly in the mitochondria, but there also exists an alternative synthesis route for CDP-diacylglycerol that takes place in the endoplasmic reticulum. This second route may supplement this pathway. All membrane-localized enzymes are coloured dark green in the image. First, dihydroxyacetone phosphate (or glycerone phosphate) from glycolysis is used by the cytosolic enzyme glycerol-3-phosphate dehydrogenase [NAD(+)] to synthesize sn-glycerol 3-phosphate. Second, the mitochondrial outer membrane enzyme glycerol-3-phosphate acyltransferase esterifies an acyl-group to the sn-1 position of sn-glycerol 3-phosphate to form 1-acyl-sn-glycerol 3-phosphate (lysophosphatidic acid or LPA). Third, the enzyme 1-acyl-sn-glycerol-3-phosphate acyltransferase converts LPA into phosphatidic acid (PA or 1,2-diacyl-sn-glycerol 3-phosphate) by esterifying an acyl-group to the sn-2 position of the glycerol backbone. PA is then transferred to the inner mitochondrial membrane to continue cardiolipin synthesis. Fourth, magnesium-dependent phosphatidate cytidylyltransferase catalyzes the conversion of PA into CDP-diacylglycerol. Fifth, CDP-diacylglycerol--glycerol-3-phosphate 3-phosphatidyltransferase synthesizes phosphatidylglycerophosphate (PGP). Sixth, phosphatidylglycerophosphatase and protein-tyrosine phosphatase dephosphorylates PGP to form phosphatidylglycerol (PG). Last, cardiolipin synthase catalyzes the synthesis of cardiolipin by transferring a phosphatidyl group from a second CDP-diacylglycerol to PG. It requires a divalent metal cation cofactor.

Proteins
Glycerol-3-phosphate dehydrogenase [NAD(+)], cytoplasmic (GPD1, P21695); 1-Acyl-sn-glycerol-3-phosphate acyltransferase epsilon (AGPAT5, Q9NUQ2); Phosphatidate cytidylyltransferase 2 (CDS2, O95674); CDP-diacylglycerol--glycerol-3-phosphate 3-phosphatidyltransferase, mitochondrial (PGS1, Q32NB8); Phosphatidylglycerophosphatase and protein-tyrosine phosphatase 1 (PTPMT1, Q8WUK0); Cardiolipin synthase (CRLS1, Q9UJA2); Glycerol-3-phosphate acyltransferase

Genes in the diagram
GPAM

Metabolites
Anteisopentadecanoyl-CoA; Anteisotridecanoyl-CoA; CDP-DG(a-13:0/a-15:0); CDP-DG(a-17:0/i-15:0); Coenzyme A; Cytidine monophosphate; Cytidine triphosphate; Dihydroxyacetone phosphate; Glycerol 3-phosphate; Hydrogen Ion; LysoPA(a-13:0/0:0); NAD; NADH; PA(a-13:0/a-15:0); PG(16:0/16:0); PGP(a-13:0/a-15:0); Phosphate; Pyrophosphate; Water

Reactions among these elements
1. Dihydroxyacetone phosphate + NADH => Glycerol 3-phosphate + NAD; enzyme: Glycerol-3-phosphate dehydrogenase [NAD(+)], cytoplasmic (GPD1)
2. Anteisotridecanoyl-CoA + Glycerol 3-phosphate => Coenzyme A + LysoPA(a-13:0/0:0); enzyme: Glycerol-3-phosphate acyltransferase (GPAM)
3. LysoPA(a-13:0/0:0) + Anteisopentadecanoyl-CoA => PA(a-13:0/a-15:0) + Coenzyme A; enzyme: 1-Acyl-sn-glycerol-3-phosphate acyltransferase epsilon (AGPAT5)
4. Cytidine triphosphate + PA(a-13:0/a-15:0) => Pyrophosphate + CDP-DG(a-13:0/a-15:0); enzyme: Phosphatidate cytidylyltransferase 2 (CDS2)
5. CDP-DG(a-13:0/a-15:0) + Glycerol 3-phosphate => PGP(a-13:0/a-15:0) + Cytidine monophosphate; enzyme: CDP-diacylglycerol--glycerol-3-phosphate 3-phosphatidyltransferase, mitochondrial (PGS1)

References
PMID 16678169, PMID 21173190, PMID 22409430, PMID 16460752, PMID 24549054, PMID 7772607, PMID 14702039, PMID 17974005